# Cardiolipin Biosynthesis CL(22:5(7Z,10Z,13Z,16Z,19Z)/20:2(11Z,14Z)/22:5(4Z,7Z,10Z,13Z,16Z)/16:1(9Z)) (SMP0247708)

Organism: Homo sapiens
Category: Metabolite Pathway / Metabolic

## Description
Cardiolipin (CL) is an important component of the inner mitochondrial membrane where it constitutes about 20% of the total lipid composition. It is essential for the optimal function of numerous enzymes that are involved in mitochondrial energy metabolism (Wikipedia). Cardiolipin biosynthesis occurs mainly in the mitochondria, but there also exists an alternative synthesis route for CDP-diacylglycerol that takes place in the endoplasmic reticulum. This second route may supplement this pathway. All membrane-localized enzymes are coloured dark green in the image. First, dihydroxyacetone phosphate (or glycerone phosphate) from glycolysis is used by the cytosolic enzyme glycerol-3-phosphate dehydrogenase [NAD(+)] to synthesize sn-glycerol 3-phosphate. Second, the mitochondrial outer membrane enzyme glycerol-3-phosphate acyltransferase esterifies an acyl-group to the sn-1 position of sn-glycerol 3-phosphate to form 1-acyl-sn-glycerol 3-phosphate (lysophosphatidic acid or LPA). Third, the enzyme 1-acyl-sn-glycerol-3-phosphate acyltransferase converts LPA into phosphatidic acid (PA or 1,2-diacyl-sn-glycerol 3-phosphate) by esterifying an acyl-group to the sn-2 position of the glycerol backbone. PA is then transferred to the inner mitochondrial membrane to continue cardiolipin synthesis. Fourth, magnesium-dependent phosphatidate cytidylyltransferase catalyzes the conversion of PA into CDP-diacylglycerol. Fifth, CDP-diacylglycerol--glycerol-3-phosphate 3-phosphatidyltransferase synthesizes phosphatidylglycerophosphate (PGP). Sixth, phosphatidylglycerophosphatase and protein-tyrosine phosphatase dephosphorylates PGP to form phosphatidylglycerol (PG). Last, cardiolipin synthase catalyzes the synthesis of cardiolipin by transferring a phosphatidyl group from a second CDP-diacylglycerol to PG. It requires a divalent metal cation cofactor.

## Proteins
Glycerol-3-phosphate dehydrogenase [NAD(+)], cytoplasmic (GPD1, P21695); 1-Acyl-sn-glycerol-3-phosphate acyltransferase epsilon (AGPAT5, Q9NUQ2); Phosphatidate cytidylyltransferase 2 (CDS2, O95674); CDP-diacylglycerol--glycerol-3-phosphate 3-phosphatidyltransferase, mitochondrial (PGS1, Q32NB8); Phosphatidylglycerophosphatase and protein-tyrosine phosphatase 1 (PTPMT1, Q8WUK0); Cardiolipin synthase (CRLS1, Q9UJA2); Glycerol-3-phosphate acyltransferase

## Genes in the diagram
GPAM

## Metabolites
CDP-DG(22:5(4Z,7Z,10Z,13Z,16Z)/16:1(9Z)); Clupanodonoyl-CoA; Coenzyme A; Cytidine monophosphate; Cytidine triphosphate; Dihydroxyacetone phosphate; Eicosadienoyl-CoA; Glycerol 3-phosphate; Hydrogen Ion; LysoPA(22:5(7Z,10Z,13Z,16Z,19Z)/0:0); NAD; NADH; PA(22:5(7Z,10Z,13Z,16Z,19Z)/20:2(11Z,14Z)); PG(16:0/16:0); Phosphate; Pyrophosphate; Water

## Reactions among these elements
1. Dihydroxyacetone phosphate + NADH => Glycerol 3-phosphate + NAD; enzyme: Glycerol-3-phosphate dehydrogenase [NAD(+)], cytoplasmic (GPD1)
2. Clupanodonoyl-CoA + Glycerol 3-phosphate => Coenzyme A + LysoPA(22:5(7Z,10Z,13Z,16Z,19Z)/0:0); enzyme: Glycerol-3-phosphate acyltransferase (GPAM)

## References
PMID 16678169, PMID 21173190, PMID 22409430, PMID 18238778, PMID 16460752, PMID 24549054, PMID 7772607, PMID 14702039, PMID 17974005